AGORA 1.03 Enterobacter hormaechei YT3: Fatty acid synthesis
Organism: Enterobacter hormaechei YT3
140 reactions and 12 genes.

1. 3-hydroxyacyl-[acyl-carrier-protein] dehydratase (n-C12:1) (3HAD121), EC 4.2.1.61
   (R)-3-hydroxy-cis-dodec-5-enoyl-[acyl-carrier protein] => H2O + trans-3-cis-5-dodecenoyl-[acyl-carrier protein]  (cytosol)

2. enoyl-[acyl-carrier-protein] reductase (NADH) (n-C12:1) (EAR121x), EC 1.3.1.9
   H+ + NADH + trans-3-cis-5-dodecenoyl-[acyl-carrier protein] => cis-dodec-5-enoyl-[acyl-carrier protein] (n-C12:1) + NAD+  (cytosol)

3. 3-oxoacyl-[acyl-carrier-protein] synthase (n-C14:1) (3OAS141), EC 2.3.1.41
   cis-dodec-5-enoyl-[acyl-carrier protein] (n-C12:1) + H+ + Malonyl-[acyl-carrier protein] => 3-oxo-cis-myristol-7-eoyl-[acyl-carrier protein] + acyl carrier protein + CO2  (cytosol)

4. acyl-[acyl-carrier-protein] synthetase  (n-C12:0) (AACPS7), EC 6.2.1.
   acyl carrier protein + ATP + laurate => AMP + Dodecanoyl-ACP (n-C12:0ACP) + Diphosphate  (cytosol)

5. 3-oxoacyl-[acyl-carrier-protein] synthase (n-C14:0) (3OAS140), EC 2.3.1.86
   Dodecanoyl-ACP (n-C12:0ACP) + H+ + Malonyl-[acyl-carrier protein] => 3-Oxotetradecanoyl-[acyl-carrier protein] + acyl carrier protein + CO2  (cytosol)
   Genes: (g.31510.CDS.2010 and g.31510.CDS.2371) or g.31510.CDS.1777

6. 3-oxoacyl-[acyl-carrier-protein] reductase (n-C14:0) (3OAR140), EC 1.1.1.100, 2.3.1.-, 2.3.1.85
   3-Oxotetradecanoyl-[acyl-carrier protein] + H+ + NADPH <=> (R)-3-Hydroxytetradecanoyl-[acyl-carrier protein] + NADP+  (cytosol)
   Genes: g.31510.CDS.982 or g.31510.CDS.2248 or g.31510.CDS.2415 or g.31510.CDS.3474

7. 3-hydroxyacyl-[acyl-carrier-protein] dehydratase (n-C14:0) (3HAD140), EC 2.3.1.-, 2.3.1.85, 2.3.1.86
   (R)-3-Hydroxytetradecanoyl-[acyl-carrier protein] => H2O + trans-Tetradec-2-enoyl-[acyl-carrier protein]  (cytosol)
   Genes: g.31510.CDS.3461

8. enoyl-[acyl-carrier-protein] reductase (NADH) (n-C14:0) (EAR140x), EC 2.3.1.-
   H+ + NADH + trans-Tetradec-2-enoyl-[acyl-carrier protein] => Myristoyl-ACP (n-C14:0ACP) + NAD+  (cytosol)
   Genes: g.31510.CDS.2834

9. 3-oxoacyl-[acyl-carrier-protein] synthase (n-C16:0) (3OAS160), EC 2.3.1.86
   H+ + Malonyl-[acyl-carrier protein] + Myristoyl-ACP (n-C14:0ACP) => 3-Oxohexadecanoyl-[acyl-carrier protein] + acyl carrier protein + CO2  (cytosol)
   Genes: (g.31510.CDS.2371 and g.31510.CDS.2010) or g.31510.CDS.1777

10. 3-oxoacyl-[acyl-carrier-protein] reductase (n-C16:0) (3OAR160), EC 1.1.1.100, 2.3.1.-, 2.3.1.85
   3-Oxohexadecanoyl-[acyl-carrier protein] + H+ + NADPH <=> R-3-hydroxypalmitoyl-[acyl-carrier protein] + NADP+  (cytosol)
   Genes: g.31510.CDS.2415 or g.31510.CDS.2248 or g.31510.CDS.3474 or g.31510.CDS.982

11. 3-hydroxyacyl-[acyl-carrier-protein] dehydratase (n-C16:0) (3HAD160), EC 2.3.1.-, 2.3.1.85, 2.3.1.86
   R-3-hydroxypalmitoyl-[acyl-carrier protein] => H2O + trans-Hexadec-2-enoyl-[acyl-carrier protein]  (cytosol)
   Genes: g.31510.CDS.3461

12. enoyl-[acyl-carrier-protein] reductase (NADH) (n-C16:0) (EAR160x), EC 1.3.1.9
   H+ + NADH + trans-Hexadec-2-enoyl-[acyl-carrier protein] => NAD+ + Palmitoyl-ACP (n-C16:0ACP)  (cytosol)
   Genes: g.31510.CDS.2834

13. 3-oxoacyl-[acyl-carrier-protein] synthase (n-C18:0) (3OAS180), EC 2.3.1.41
   H+ + Malonyl-[acyl-carrier protein] + Palmitoyl-ACP (n-C16:0ACP) => 3-Oxooctadecanoyl-[acyl-carrier protein] + acyl carrier protein + CO2  (cytosol)
   Genes: g.31510.CDS.2010 and g.31510.CDS.2371

14. 3-oxoacyl-[acyl-carrier-protein] reductase (n-C18:0) (3OAR180), EC 1.1.1.100
   3-Oxooctadecanoyl-[acyl-carrier protein] + H+ + NADPH <=> (R)-3-Hydroxyoctadecanoyl-[acyl-carrier protein] + NADP+  (cytosol)
   Genes: g.31510.CDS.3474 or g.31510.CDS.2415 or g.31510.CDS.2248 or g.31510.CDS.982

15. 3-hydroxyacyl-[acyl-carrier-protein] dehydratase (n-C18:0) (3HAD180), EC 2.3.1.-, 4.2.1.-, 4.2.1.61
   (R)-3-Hydroxyoctadecanoyl-[acyl-carrier protein] => H2O + trans-octadec-2-enoyl-[acyl-carrier protein]  (cytosol)

16. enoyl-[acyl-carrier-protein] reductase (NADH) (n-C18:0) (EAR180x), EC 1.3.1.9
   H+ + NADH + trans-octadec-2-enoyl-[acyl-carrier protein] => NAD+ + Octadecanoyl-ACP (n-C18:0ACP)  (cytosol)
   Genes: g.31510.CDS.2834

17. 3-hydroxy-palmetoyl-ACP synthesis (KAS_HP)
   2 H+ + Malonyl-[acyl-carrier protein] + Myristoyl-ACP (n-C14:0ACP) + NADPH => R-3-hydroxypalmitoyl-[acyl-carrier protein] + acyl carrier protein + CO2 + NADP+  (cytosol)

18. 3-hydroxyacyl-[acyl-carrier-protein] dehydratase (n-C14:1) (3HAD141), EC 4.2.1.61
   (R)-3-hydroxy-cis-myristol-7-eoyl-[acyl-carrier protein] => H2O + trans-3-cis-7-myristoleoyl-[acyl-carrier protein]  (cytosol)

19. enoyl-[acyl-carrier-protein] reductase (NADH) (n-C14:1) (EAR141x), EC 1.3.1.9
   H+ + NADH + trans-3-cis-7-myristoleoyl-[acyl-carrier protein] => NAD+ + cis-tetradec-7-enoyl-[acyl-carrier protein] (n-C14:1)  (cytosol)

20. 3-oxoacyl-[acyl-carrier-protein] synthase (n-C16:1) (3OAS161), EC 2.3.1.41
   H+ + Malonyl-[acyl-carrier protein] + cis-tetradec-7-enoyl-[acyl-carrier protein] (n-C14:1) => 3-oxo-cis-palm-9-eoyl-[acyl-carrier protein] + acyl carrier protein + CO2  (cytosol)

21. 3-hydroxyacyl-[acyl-carrier-protein] dehydratase (n-C16:1) (3HAD161), EC 4.2.1.61
   (R)-3-hydroxy-cis-palm-9-eoyl-[acyl-carrier protein] => H2O + trans-3-cis-9-palmitoleoyl-[acyl-carrier protein]  (cytosol)

22. enoyl-[acyl-carrier-protein] reductase (NADH) (n-C16:1) (EAR161x), EC 1.3.1.9
   H+ + NADH + trans-3-cis-9-palmitoleoyl-[acyl-carrier protein] => cis-hexadec-9-enoyl-[acyl-carrier protein] (n-C16:1) + NAD+  (cytosol)

23. 3-oxoacyl-[acyl-carrier-protein] synthase (n-C18:1) (3OAS181), EC 2.3.1.179
   H+ + cis-hexadec-9-enoyl-[acyl-carrier protein] (n-C16:1) + Malonyl-[acyl-carrier protein] => 3-oxo-cis-vacc-11-enoyl-[acyl-carrier protein] + acyl carrier protein + CO2  (cytosol)

24. 3-hydroxyacyl-[acyl-carrier-protein] dehydratase (n-C18:1) (3HAD181), EC 4.2.1.61
   (R)-3-hydroxy-cis-vacc-11-enoyl-[acyl-carrier protein] => H2O + trans-3-cis-11-vacceoyl-[acyl-carrier protein]  (cytosol)

25. enoyl-[acyl-carrier-protein] reductase (NADH) (n-C18:1) (EAR181x), EC 1.3.1.9
   H+ + NADH + trans-3-cis-11-vacceoyl-[acyl-carrier protein] => NAD+ + cis-octadec-11-enoyl-[acyl-carrier protein] (n-C18:1)  (cytosol)

26. 3-oxoacyl-[acyl-carrier-protein] synthase (n-C12:1) (3OAS121), EC 2.3.1.41
   cis-dec-3-enoyl-[acyl-carrier protein] (n-C10:1) + H+ + Malonyl-[acyl-carrier protein] => 3-oxo-cis-dodec-5-enoyl-[acyl-carrier protein] + acyl carrier protein + CO2  (cytosol)

27. 2-methylpropionyl-ACPmalonyl-[acyl-carrier-protein] C-acyltransferase (decarboxylating) (3OAS2M3)
   2-methylpropionyl-ACP,isobutyryl-ACP + H+ + Malonyl-[acyl-carrier protein] => 4-methyl-3-oxo-pentanoyl-ACP + acyl carrier protein + CO2  (cytosol)
   Genes: g.31510.CDS.2371 and g.31510.CDS.2010

28. 4-methyl-3-oxo-pentanoyl-ACPNADP+ oxidoreductase (3OAR4M5)
   4-methyl-3-oxo-pentanoyl-ACP + H+ + NADPH <=> 4-methyl-3-hydroxy-pentanoyl-ACP + NADP+  (cytosol)
   Genes: g.31510.CDS.982 or g.31510.CDS.3474 or g.31510.CDS.2248 or g.31510.CDS.2415

29. 3-methylbutanoyl-ACPmalonyl-[acyl-carrier-protein] C-acyltransferase (decarboxylating) (3OAS3M4)
   3-methylbutanoyl-ACP,isovaleryl-ACP + H+ + Malonyl-[acyl-carrier protein] => 5-methyl-3-oxo-hexanoyl-ACP + acyl carrier protein + CO2  (cytosol)
   Genes: g.31510.CDS.2010 and g.31510.CDS.2371

30. 5-methyl-3-oxo-hexanoyl-ACPNADP+ oxidoreductase (3OAR5M6)
   5-methyl-3-oxo-hexanoyl-ACP + H+ + NADPH <=> 5-methyl-3-hydroxy-hexanoyl-ACP + NADP+  (cytosol)
   Genes: g.31510.CDS.982 or g.31510.CDS.2248 or g.31510.CDS.2415 or g.31510.CDS.3474

31. 5-methyl-3-hydroxy-hexanoyl-ACP hydro-lyase (3HAD5M6)
   5-methyl-3-hydroxy-hexanoyl-ACP => 5-methyl-trans-hex-2-enoyl-ACP + H2O  (cytosol)
   Genes: unknown gene

32. 5-methyl-trans-hex-2-enoyl-ACPNAD+ oxidoreductase (A-specific) (EAR5M6x)
   5-methyl-trans-hex-2-enoyl-ACP + H+ + NADH => 5-methyl-hexanoyl-ACP + NAD+  (cytosol)
   Genes: g.31510.CDS.2834

33. 5-methyl-hexanoyl-ACPmalonyl-[acyl-carrier-protein] C-acyltransferase (decarboxylating) (3OAS5M6)
   5-methyl-hexanoyl-ACP + H+ + Malonyl-[acyl-carrier protein] => 7-methyl-3-oxo-octanoyl-ACP + acyl carrier protein + CO2  (cytosol)
   Genes: g.31510.CDS.2010 and g.31510.CDS.2371

34. 7-methyl-3-oxo-octanoyl-ACPNADP+ oxidoreductase (3OAR7M8)
   7-methyl-3-oxo-octanoyl-ACP + H+ + NADPH <=> 7-methyl-3-hydroxy-octanoyl-ACP + NADP+  (cytosol)
   Genes: g.31510.CDS.982 or g.31510.CDS.3474 or g.31510.CDS.2415 or g.31510.CDS.2248

35. 7-methyl-3-hydroxy-octanoyl-ACP hydro-lyase (3HAD7M8)
   7-methyl-3-hydroxy-octanoyl-ACP => 7-methyl-trans-oct-2-enoyl-ACP + H2O  (cytosol)
   Genes: unknown gene

36. 7-methyl-trans-oct-2-enoyl-ACPNAD+ oxidoreductase (A-specific) (EAR7M8x)
   7-methyl-trans-oct-2-enoyl-ACP + H+ + NADH => 7-methyl-octanoyl-ACP + NAD+  (cytosol)
   Genes: g.31510.CDS.2834

37. 7-methyl-octanoyl-ACPmalonyl-[acyl-carrier-protein] C-acyltransferase (decarboxylating) (3OAS7M8)
   7-methyl-octanoyl-ACP + H+ + Malonyl-[acyl-carrier protein] => 9-methyl-3-oxo-decanoyl-ACP + acyl carrier protein + CO2  (cytosol)
   Genes: g.31510.CDS.2010 and g.31510.CDS.2371

38. 9-methyl-3-oxo-decanoyl-ACPNADP+ oxidoreductase (3OAR9M10)
   9-methyl-3-oxo-decanoyl-ACP + H+ + NADPH <=> 9-methyl-3-hydroxy-decanoyl-ACP + NADP+  (cytosol)
   Genes: g.31510.CDS.982 or g.31510.CDS.3474 or g.31510.CDS.2248 or g.31510.CDS.2415

39. 9-methyl-3-hydroxy-decanoyl-ACP hydro-lyase (3HAD9M10)
   9-methyl-3-hydroxy-decanoyl-ACP => 9-methyl-trans-dec-2-enoyl-ACP + H2O  (cytosol)
   Genes: unknown gene

40. 9-methyl-trans-dec-2-enoyl-ACPNAD+ oxidoreductase (A-specific) (EAR9M10x)
   9-methyl-trans-dec-2-enoyl-ACP + H+ + NADH => 9-methyl-decanoyl-ACP + NAD+  (cytosol)
   Genes: g.31510.CDS.2834

41. 9-methyl-decanoyl-ACPmalonyl-[acyl-carrier-protein] C-acyltransferase (decarboxylating) (3OAS9M10)
   9-methyl-decanoyl-ACP + H+ + Malonyl-[acyl-carrier protein] => 11-methyl-3-oxo-dodecanoyl-ACP + acyl carrier protein + CO2  (cytosol)
   Genes: g.31510.CDS.2371 and g.31510.CDS.2010

42. 11-methyl-3-oxo-dodecanoyl-ACPNADP+ oxidoreductase (3OAR11M12)
   11-methyl-3-oxo-dodecanoyl-ACP + H+ + NADPH <=> 11-methyl-3-hydroxy-dodecanoyl-ACP + NADP+  (cytosol)
   Genes: g.31510.CDS.2415 or g.31510.CDS.2248 or g.31510.CDS.3474 or g.31510.CDS.982

43. 11-methyl-3-hydroxy-dodecanoyl-ACP hydro-lyase (3HAD11M12)
   11-methyl-3-hydroxy-dodecanoyl-ACP => 11-methyl-trans-dodec-2-enoyl-ACP + H2O  (cytosol)
   Genes: unknown gene

44. 11-methyl-trans-dodec-2-enoyl-ACPNAD+ oxidoreductase (A-specific) (EAR11M12x)
   11-methyl-trans-dodec-2-enoyl-ACP + H+ + NADH => 11-methyl-dodecanoyl-ACP + NAD+  (cytosol)
   Genes: g.31510.CDS.2834

45. 11-methyl-dodecanoyl-ACPmalonyl-[acyl-carrier-protein] C-acyltransferase (decarboxylating) (3OAS11M12)
   11-methyl-dodecanoyl-ACP + H+ + Malonyl-[acyl-carrier protein] => 13-methyl-3-oxo-tetra-decanoyl-ACP + acyl carrier protein + CO2  (cytosol)
   Genes: g.31510.CDS.2010 and g.31510.CDS.2371

46. 13-methyl-3-oxo-tetra-decanoyl-ACPNADP+ oxidoreductase (3OAR13M14)
   13-methyl-3-oxo-tetra-decanoyl-ACP + H+ + NADPH <=> 13-methyl-3-hydroxy-tetra-decanoyl-ACP + NADP+  (cytosol)
   Genes: g.31510.CDS.982 or g.31510.CDS.2415 or g.31510.CDS.2248 or g.31510.CDS.3474

47. 13-methyl-3-hydroxy-tetra-decanoyl-ACP hydro-lyase (3HAD13M14)
   13-methyl-3-hydroxy-tetra-decanoyl-ACP => 13-methyl-trans-tetra-dec-2-enoyl-ACP + H2O  (cytosol)
   Genes: unknown gene

48. 13-methyl-trans-tetra-dec-2-enoyl-ACPNAD+ oxidoreductase (A-specific) (EAR13M14x)
   13-methyl-trans-tetra-dec-2-enoyl-ACP + H+ + NADH => 13-methyl-tetra-decanoyl-ACP + NAD+  (cytosol)
   Genes: g.31510.CDS.2834

49. 13-methyl-tetra-decanoyl-ACPmalonyl-[acyl-carrier-protein] C-acyltransferase (decarboxylating) (3OAS13M14)
   13-methyl-tetra-decanoyl-ACP + H+ + Malonyl-[acyl-carrier protein] => 15-methyl-3-oxo-hexa-decanoyl-ACP + acyl carrier protein + CO2  (cytosol)
   Genes: g.31510.CDS.2371 and g.31510.CDS.2010

50. 15-methyl-3-oxo-hexa-decanoyl-ACPNADP+ oxidoreductase (3OAR15M16)
   15-methyl-3-oxo-hexa-decanoyl-ACP + H+ + NADPH <=> 15-methyl-3-hydroxy-hexa-decanoyl-ACP + NADP+  (cytosol)
   Genes: g.31510.CDS.982 or g.31510.CDS.3474 or g.31510.CDS.2415 or g.31510.CDS.2248

51. 15-methyl-3-hydroxy-hexa-decanoyl-ACP hydro-lyase (3HAD15M16)
   15-methyl-3-hydroxy-hexa-decanoyl-ACP => 15-methyl-trans-hexa-dec-2-enoyl-ACP + H2O  (cytosol)
   Genes: unknown gene

52. 15-methyl-trans-hexa-dec-2-enoyl-ACPNAD+ oxidoreductase (A-specific) (EAR15M16x)
   15-methyl-trans-hexa-dec-2-enoyl-ACP + H+ + NADH => 15-methyl-hexa-decanoyl-ACP + NAD+  (cytosol)
   Genes: g.31510.CDS.2834

53. 4-methyl-3-oxo-hexanoyl-ACPmalonyl-[acyl-carrier-protein] C-acyltransferase (decarboxylating) (3OAS4M3O6)
   2-methylbutanoyl-ACP,2-methylbutyryl-ACP + H+ + Malonyl-[acyl-carrier protein] => 4-methyl-3-oxo-hexanoyl-ACP + acyl carrier protein + CO2  (cytosol)
   Genes: g.31510.CDS.2371 and g.31510.CDS.2010

54. 4-methyl-3-oxo-hexanoyl-ACPNADP+ oxidoreductase (3OAR4M6)
   4-methyl-3-oxo-hexanoyl-ACP + H+ + NADPH <=> 4-methyl-3-hydroxy-hexanoyl-ACP + NADP+  (cytosol)
   Genes: g.31510.CDS.2248 or g.31510.CDS.2415 or g.31510.CDS.3474 or g.31510.CDS.982

55. 4-methyl-3-hydroxy-hexanoyl-ACP hydro-lyase (3HAD4M6)
   4-methyl-3-hydroxy-hexanoyl-ACP => 4-methyl-trans-hex-2-enoyl-ACP + H2O  (cytosol)
   Genes: unknown gene

56. 4-methyl-trans-hex-2-enoyl-ACPNAD+ oxidoreductase (A-specific) (EAR4M6x)
   4-methyl-trans-hex-2-enoyl-ACP + H+ + NADH => 4-methyl-hexanoyl-ACP + NAD+  (cytosol)
   Genes: g.31510.CDS.2834

57. 4-methyl-hexanoyl-ACPmalonyl-[acyl-carrier-protein] C-acyltransferase (decarboxylating) (3OAS4M6)
   4-methyl-hexanoyl-ACP + H+ + Malonyl-[acyl-carrier protein] => 6-methyl-3-oxo-octanoyl-ACP + acyl carrier protein + CO2  (cytosol)
   Genes: g.31510.CDS.2010 and g.31510.CDS.2371

58. 6-methyl-3-oxo-octanoyl-ACPNADP+ oxidoreductase (3OAR6M8)
   6-methyl-3-oxo-octanoyl-ACP + H+ + NADPH <=> 6-methyl-3-hydroxy-octanoyl-ACP + NADP+  (cytosol)
   Genes: g.31510.CDS.982 or g.31510.CDS.3474 or g.31510.CDS.2415 or g.31510.CDS.2248

59. 6-methyl-3-hydroxy-octanoyl-ACP hydro-lyase (3HAD6M8)
   6-methyl-3-hydroxy-octanoyl-ACP => 6-methyl-trans-oct-2-enoyl-ACP + H2O  (cytosol)
   Genes: unknown gene

60. 6-methyl-trans-oct-2-enoyl-ACPNAD+ oxidoreductase (A-specific) (EAR6M8x)
   6-methyl-trans-oct-2-enoyl-ACP + H+ + NADH => 6-methyl-octanoyl-ACP + NAD+  (cytosol)
   Genes: g.31510.CDS.2834

61. 6-methyl-octanoyl-ACPmalonyl-[acyl-carrier-protein] C-acyltransferase (decarboxylating) (3OAS6M8)
   6-methyl-octanoyl-ACP + H+ + Malonyl-[acyl-carrier protein] => 8-methyl-3-oxo-decanoyl-ACP + acyl carrier protein + CO2  (cytosol)
   Genes: g.31510.CDS.2010 and g.31510.CDS.2371

62. 8-methyl-3-oxo-decanoyl-ACPNADP+ oxidoreductase (3OAR8M10)
   8-methyl-3-oxo-decanoyl-ACP + H+ + NADPH <=> 8-methyl-3-hydroxy-decanoyl-ACP + NADP+  (cytosol)
   Genes: g.31510.CDS.982 or g.31510.CDS.3474 or g.31510.CDS.2248 or g.31510.CDS.2415

63. 8-methyl-3-hydroxy-decanoyl-ACP hydro-lyase (3HAD8M10)
   8-methyl-3-hydroxy-decanoyl-ACP => 8-methyl-trans-dec-2-enoyl-ACP + H2O  (cytosol)
   Genes: unknown gene

64. 8-methyl-trans-dec-2-enoyl-ACPNAD+ oxidoreductase (A-specific) (EAR8M10x)
   8-methyl-trans-dec-2-enoyl-ACP + H+ + NADH => 8-methyl-decanoyl-ACP + NAD+  (cytosol)
   Genes: g.31510.CDS.2834

65. 8-methyl-decanoyl-ACPmalonyl-[acyl-carrier-protein] C-acyltransferase (decarboxylating) (3OAS8M10)
   8-methyl-decanoyl-ACP + H+ + Malonyl-[acyl-carrier protein] => 10-methyl-3-oxo-dodecanoyl-ACP + acyl carrier protein + CO2  (cytosol)
   Genes: g.31510.CDS.2371 and g.31510.CDS.2010

66. 10-methyl-3-oxo-dodecanoyl-ACPNADP+ oxidoreductase (3OAR10M12)
   10-methyl-3-oxo-dodecanoyl-ACP + H+ + NADPH <=> 10-methyl-3-hydroxy-dodecanoyl-ACP + NADP+  (cytosol)
   Genes: g.31510.CDS.982 or g.31510.CDS.3474 or g.31510.CDS.2415 or g.31510.CDS.2248

67. 10-methyl-3-hydroxy-dodecanoyl-ACP hydro-lyase (3HAD10M12)
   10-methyl-3-hydroxy-dodecanoyl-ACP => 10-methyl-trans-dodec-2-enoyl-ACP + H2O  (cytosol)
   Genes: unknown gene

68. 10-methyl-trans-dodec-2-enoyl-ACPNAD+ oxidoreductase (A-specific) (EAR10M12x)
   10-methyl-trans-dodec-2-enoyl-ACP + H+ + NADH => 10-methyl-dodecanoyl-ACP + NAD+  (cytosol)
   Genes: g.31510.CDS.2834

69. 10-methyl-dodecanoyl-ACPmalonyl-[acyl-carrier-protein] C-acyltransferase (decarboxylating) (3OAS10M12)
   10-methyl-dodecanoyl-ACP + H+ + Malonyl-[acyl-carrier protein] => 12-methyl-3-oxo-tetra-decanoyl-ACP + acyl carrier protein + CO2  (cytosol)
   Genes: g.31510.CDS.2010 and g.31510.CDS.2371

70. 12-methyl-3-oxo-tetra-decanoyl-ACPNADP+ oxidoreductase (3OAR12M14)
   12-methyl-3-oxo-tetra-decanoyl-ACP + H+ + NADPH <=> 12-methyl-3-hydroxy-tetra-decanoyl-ACP + NADP+  (cytosol)
   Genes: g.31510.CDS.3474 or g.31510.CDS.2415 or g.31510.CDS.2248 or g.31510.CDS.982

71. 12-methyl-3-hydroxy-tetra-decanoyl-ACP hydro-lyase (3HAD12M14)
   12-methyl-3-hydroxy-tetra-decanoyl-ACP => 12-methyl-trans-tetra-dec-2-enoyl-ACP + H2O  (cytosol)
   Genes: unknown gene

72. 12-methyl-trans-tetra-dec-2-enoyl-ACPNAD+ oxidoreductase (A-specific) (EAR12M14x)
   12-methyl-trans-tetra-dec-2-enoyl-ACP + H+ + NADH => 12-methyl-tetra-decanoyl-ACP + NAD+  (cytosol)
   Genes: g.31510.CDS.2834

73. 12-methyl-tetra-decanoyl-ACPmalonyl-[acyl-carrier-protein] C-acyltransferase (decarboxylating) (3OAS12M14)
   12-methyl-tetra-decanoyl-ACP + H+ + Malonyl-[acyl-carrier protein] => 14-methyl-3-oxo-hexa-decanoyl-ACP + acyl carrier protein + CO2  (cytosol)
   Genes: g.31510.CDS.2371 and g.31510.CDS.2010

74. 14-methyl-3-oxo-hexa-decanoyl-ACPNADP+ oxidoreductase (3OAR14M16)
   14-methyl-3-oxo-hexa-decanoyl-ACP + H+ + NADPH <=> 14-methyl-3-hydroxy-hexa-decanoyl-ACP + NADP+  (cytosol)
   Genes: g.31510.CDS.2248 or g.31510.CDS.2415 or g.31510.CDS.3474 or g.31510.CDS.982

75. 14-methyl-3-hydroxy-hexa-decanoyl-ACP hydro-lyase (3HAD14M16)
   14-methyl-3-hydroxy-hexa-decanoyl-ACP => 14-methyl-trans-hexa-dec-2-enoyl-ACP + H2O  (cytosol)
   Genes: unknown gene

76. 14-methyl-trans-hexa-dec-2-enoyl-ACPNAD+ oxidoreductase (A-specific) (EAR14M16x)
   14-methyl-trans-hexa-dec-2-enoyl-ACP + H+ + NADH => 14-methyl-hexa-decanoyl-ACP + NAD+  (cytosol)
   Genes: g.31510.CDS.2834

77. 10-methyl-trans-undec-2-enoyl-ACPNAD+ oxidoreductase (A-specific) (EAR10M11x)
   10-methyl-trans-undec-2-enoyl-ACP + H+ + NADH => 10-methyl-undecanoyl-ACP + NAD+  (cytosol)
   Genes: g.31510.CDS.2834

78. 10-methyl-undecanoyl-ACPmalonyl-[acyl-carrier-protein] C-acyltransferase (decarboxylating) (3OAS10M11)
   10-methyl-undecanoyl-ACP + H+ + Malonyl-[acyl-carrier protein] => 12-methyl-3-oxo-tridecanoyl-ACP + acyl carrier protein + CO2  (cytosol)
   Genes: g.31510.CDS.2010 and g.31510.CDS.2371

79. 12-methyl-3-oxo-tridecanoyl-ACPNADP+ oxidoreductase (3OAR12M13)
   12-methyl-3-oxo-tridecanoyl-ACP + H+ + NADPH <=> 12-methyl-3-hydroxy-tridecanoyl-ACP + NADP+  (cytosol)
   Genes: g.31510.CDS.982 or g.31510.CDS.2248 or g.31510.CDS.2415 or g.31510.CDS.3474

80. 12-methyl-trans-tridec-2-enoyl-ACPNAD+ oxidoreductase (A-specific) (EAR12M13x)
   12-methyl-trans-tridec-2-enoyl-ACP + H+ + NADH => 12-methyl-tridecanoyl-ACP + NAD+  (cytosol)
   Genes: g.31510.CDS.2834

81. 12-methyl-tridecanoyl-ACPmalonyl-[acyl-carrier-protein] C-acyltransferase (decarboxylating) (3OAS12M13)
   12-methyl-tridecanoyl-ACP + H+ + Malonyl-[acyl-carrier protein] => 14-methyl-3-oxo-pentadecanoyl-ACP + acyl carrier protein + CO2  (cytosol)
   Genes: g.31510.CDS.2371 and g.31510.CDS.2010

82. 14-methyl-3-oxo-pentadecanoyl-ACPNADP+ oxidoreductase (3OAR14M15)
   14-methyl-3-oxo-pentadecanoyl-ACP + H+ + NADPH <=> 14-methyl-3-hydroxy-pentadecanoyl-ACP + NADP+  (cytosol)
   Genes: g.31510.CDS.3474 or g.31510.CDS.2415 or g.31510.CDS.2248 or g.31510.CDS.982

83. 14-methyl-trans-pentadec-2-enoyl-ACPNAD+ oxidoreductase (A-specific) (EAR14M15x)
   14-methyl-trans-pentadec-2-enoyl-ACP + H+ + NADH => 14-methyl-pentadecanoyl-ACP + NAD+  (cytosol)
   Genes: g.31510.CDS.2834

84. 4-methyl-trans-pent-2-enoyl-ACPNAD+ oxidoreductase (A-specific) (EAR4M5x)
   4-methyl-trans-pent-2-enoyl-ACP + H+ + NADH => 4-methyl-pentanoyl-ACP + NAD+  (cytosol)
   Genes: g.31510.CDS.2834

85. 4-methyl-pentanoyl-ACPmalonyl-[acyl-carrier-protein] C-acyltransferase (decarboxylating) (3OAS4M5)
   4-methyl-pentanoyl-ACP + H+ + Malonyl-[acyl-carrier protein] => 6-methyl-3-oxo-heptanoyl-ACP + acyl carrier protein + CO2  (cytosol)
   Genes: g.31510.CDS.2371 and g.31510.CDS.2010

86. 6-methyl-3-oxo-heptanoyl-ACPNADP+ oxidoreductase (3OAR6M7)
   6-methyl-3-oxo-heptanoyl-ACP + H+ + NADPH <=> 6-methyl-3-hydroxy-heptanoyl-ACP + NADP+  (cytosol)
   Genes: g.31510.CDS.3474 or g.31510.CDS.2415 or g.31510.CDS.2248 or g.31510.CDS.982

87. 6-methyl-trans-hept-2-enoyl-ACPNAD+ oxidoreductase (A-specific) (EAR6M7x)
   6-methyl-trans-hept-2-enoyl-ACP + H+ + NADH => 6-methyl-heptanoyl-ACP + NAD+  (cytosol)
   Genes: g.31510.CDS.2834

88. 6-methyl-heptanoyl-ACPmalonyl-[acyl-carrier-protein] C-acyltransferase (decarboxylating) (3OAS6M7)
   6-methyl-heptanoyl-ACP + H+ + Malonyl-[acyl-carrier protein] => 8-methyl-3-oxo-nonanoyl-ACP + acyl carrier protein + CO2  (cytosol)
   Genes: g.31510.CDS.2010 and g.31510.CDS.2371

89. 8-methyl-3-oxo-nonanoyl-ACPNADP+ oxidoreductase (3OAR8M9)
   8-methyl-3-oxo-nonanoyl-ACP + H+ + NADPH <=> 8-methyl-3-hydroxy-nonanoyl-ACP + NADP+  (cytosol)
   Genes: g.31510.CDS.2248 or g.31510.CDS.2415 or g.31510.CDS.3474 or g.31510.CDS.982

90. 8-methyl-trans-non-2-enoyl-ACPNAD+ oxidoreductase (A-specific) (EAR8M9x)
   8-methyl-trans-non-2-enoyl-ACP + H+ + NADH => 8-methyl-nonanoyl-ACP + NAD+  (cytosol)
   Genes: g.31510.CDS.2834

91. 8-methyl-nonanoyl-ACPmalonyl-[acyl-carrier-protein] C-acyltransferase (decarboxylating) (3OAS8M9)
   8-methyl-nonanoyl-ACP + H+ + Malonyl-[acyl-carrier protein] => 10-methyl-3-oxo-undecanoyl-ACP + acyl carrier protein + CO2  (cytosol)
   Genes: g.31510.CDS.2010 and g.31510.CDS.2371

92. 10-methyl-3-oxo-undecanoyl-ACPNADP+ oxidoreductase (3OAR10M11)
   10-methyl-3-oxo-undecanoyl-ACP + H+ + NADPH <=> 10-methyl-3-hydroxy-undecanoyl-ACP + NADP+  (cytosol)
   Genes: g.31510.CDS.2248 or g.31510.CDS.2415 or g.31510.CDS.3474 or g.31510.CDS.982

93. 3-hydroxyacyl-CoA dehydratase (3-hydroxyisobutyryl-CoA) (ECOAH12), EC 4.2.1.17
   2-Methylprop-2-enoyl-CoA + H2O => (S)-3-Hydroxyisobutyryl-CoA  (cytosol)
   Genes: g.31510.CDS.1838 or g.31510.CDS.3380

94. 2-Methylprop-2-enoyl-CoA (2-Methylbut-2-enoyl-CoA) (ECOAH9)
   2-methylcrotonoyl-CoA(4-) + H2O <=> (2S,3S)-3-hydroxy-2-methylbutanoyl-CoA(4-)  (cytosol)
   Genes: g.31510.CDS.1838 or g.31510.CDS.3380

95. 3-hydroxyacyl-CoA dehydrogenase (2-Methylacetoacetyl-CoA) (HACD9), EC 1.1.1.178, 1.1.1.35
   (2S,3S)-3-hydroxy-2-methylbutanoyl-CoA(4-) + NAD+ <=> 2-methylacetoacetyl-CoA(4-) + H+ + NADH  (cytosol)
   Genes: (unknown gene and (g.31510.CDS.1838 or g.31510.CDS.3380)) or (g.31510.CDS.1838 or g.31510.CDS.3380)

96. fatty-acid--CoA ligase (tetradecanoate) (FACOAL140)
   ATP + CoA + tetradecanoate (n-C14:0) <=> AMP + Diphosphate + Tetradecanoyl-CoA (n-C14:0CoA)  (cytosol)
   Genes: g.31510.CDS.2795

97. fatty-acid--CoA ligase (hexadecanoate) (FACOAL160), EC 6.2.1.3
   ATP + CoA + Hexadecanoate (n-C16:0) <=> AMP + Palmitoyl-CoA (n-C16:0CoA) + Diphosphate  (cytosol)
   Genes: g.31510.CDS.2795

98. Fatty-Acid- Coenzyme A Ligase (Hexadecenoate) (FACOAL161)
   ATP + CoA + Hexadecenoate (n-C16:1) <=> AMP + Hexadecenoyl-CoA (n-C16:1CoA) + Diphosphate  (cytosol)
   Genes: g.31510.CDS.2795

99. fatty-acid--CoA ligase (octadecanoate) (FACOAL180), EC 6.2.1.3
   ATP + CoA + octadecanoate (n-C18:0) <=> AMP + Diphosphate + Stearoyl-CoA (n-C18:0CoA)  (cytosol)
   Genes: g.31510.CDS.2795

100. fatty-acid--CoA ligase (octadecenoate) (FACOAL181)
   ATP + CoA + octadecenoate (n-C18:1) <=> AMP + Octadecenoyl-CoA (n-C18:1CoA) + Diphosphate  (cytosol)
   Genes: g.31510.CDS.2795

101. fatty-acid--CoA ligase (ANTEISO15) (FACOALAI15)
   ATP + CoA + Fatty acid (Anteiso-C15:0) <=> fa4coa,Anteiso-C15:0 CoA Anteisopentadecanoyl-CoA + AMP + Diphosphate  (cytosol)
   Genes: g.31510.CDS.2795

102. fatty-acid--CoA ligase (ANTEISO17) (FACOALAI17)
   ATP + CoA + Fatty acid (Anteiso-C17:0) <=> fa12coa,Anteiso-C17:0 CoA Anteisoheptadecanoyl-CoA + AMP + Diphosphate  (cytosol)
   Genes: g.31510.CDS.2795

103. fatty-acid--CoA ligase (ISO14) (FACOALI14)
   ATP + CoA + Fatty acid (Iso-C14:0) <=> AMP + fa1coa,Iso-C14:0 CoA Isotetradecanoyl-CoA + Diphosphate  (cytosol)
   Genes: g.31510.CDS.2795

104. fatty-acid--CoA ligase (ISO15) (FACOALI15)
   ATP + CoA + Fatty acid (Iso-C15:0) <=> AMP + fa3coa,Iso-C15:0 CoA Isopentadecanoyl-CoA + Diphosphate  (cytosol)
   Genes: g.31510.CDS.2795

105. fatty-acid--CoA ligase (ISO16) (FACOALI16)
   ATP + CoA + Fatty acid (iso-C16:0) <=> AMP + fa6coa,Iso-C16:0 CoA Isohexadecanoyl-CoA + Diphosphate  (cytosol)
   Genes: g.31510.CDS.2795

106. fatty-acid--CoA ligase (ISO17) (FACOALI17)
   ATP + CoA + Fatty acid (Iso-C17:0) <=> AMP + fa11coa, Iso-C17:0 CoA Isoheptadecanoyl-CoA + Diphosphate  (cytosol)
   Genes: g.31510.CDS.2795

107. 3-hydroxyacyl-CoA dehydrogenase (acetoacetyl-CoA) (HACD1), EC 1.1.1.35
   Acetoacetyl-CoA + H+ + NADH <=> (S)-3-hydroxybutanoyl-CoA(4-) + NAD+  (cytosol)
   Genes: (unknown gene and (g.31510.CDS.3380 or g.31510.CDS.1838)) or (g.31510.CDS.3380 or g.31510.CDS.1838)

108. 3-hydroxyacyl-CoA dehydratase (3-hydroxybutanoyl-CoA) (ECOAH1), EC 4.2.1.150, 4.2.1.17, 4.2.1.55
   (S)-3-hydroxybutanoyl-CoA(4-) <=> crotonoyl-CoA(4-) + H2O  (cytosol)
   Genes: g.31510.CDS.3380 or g.31510.CDS.1838

109. 3-hydroxyacyl-CoA dehydrogenase (3-oxohexanoyl-CoA) (HACD2), EC 1.1.1.211, 1.1.1.35
   3-Oxohexanoyl-CoA + H+ + NADH <=> (S)-3-Hydroxyhexanoyl-CoA + NAD+  (cytosol)
   Genes: (unknown gene and (g.31510.CDS.3380 or g.31510.CDS.1838)) or (g.31510.CDS.3380 or g.31510.CDS.1838)

110. 3-hydroxyacyl-CoA dehydrogenase (3-oxooctanoyl-CoA) (HACD3), EC 1.1.1.211, 1.1.1.35
   3-Oxooctanoyl-CoA + H+ + NADH <=> (S)-3-Hydroxyoctanoyl-CoA + NAD+  (cytosol)
   Genes: ((g.31510.CDS.3380 or g.31510.CDS.1838) and unknown gene) or (g.31510.CDS.3380 or g.31510.CDS.1838)

111. 3-hydroxyacyl-CoA dehydratase (3-hydroxyoctanoyl-CoA) (ECOAH3), EC 4.2.1.17, 4.2.1.74
   (S)-3-Hydroxyoctanoyl-CoA <=> H2O + trans-Oct-2-enoyl-CoA  (cytosol)
   Genes: g.31510.CDS.1838 or g.31510.CDS.3380

112. 3-hydroxyacyl-CoA dehydrogenase (3-oxodecanoyl-CoA) (HACD4), EC 1.1.1.211, 1.1.1.35
   3-Oxodecanoyl-CoA + H+ + NADH <=> (S)-3-Hydroxydecanoyl-CoA + NAD+  (cytosol)
   Genes: ((g.31510.CDS.1838 or g.31510.CDS.3380) and unknown gene) or (g.31510.CDS.3380 or g.31510.CDS.1838)

113. 3-hydroxyacyl-CoA dehydratase (3-hydroxydecanoyl-CoA) (ECOAH4), EC 4.2.1.17, 4.2.1.74
   (S)-3-Hydroxydecanoyl-CoA <=> trans-Dec-2-enoyl-CoA + H2O  (cytosol)
   Genes: g.31510.CDS.1838 or g.31510.CDS.3380

114. 3-hydroxyacyl-CoA dehydrogenase (3-oxododecanoyl-CoA) (HACD5), EC 1.1.1.211, 1.1.1.35
   3-Oxododecanoyl-CoA + H+ + NADH <=> (S)-3-Hydroxydodecanoyl-CoA + NAD+  (cytosol)
   Genes: (unknown gene and (g.31510.CDS.1838 or g.31510.CDS.3380)) or (g.31510.CDS.1838 or g.31510.CDS.3380)

115. 3-hydroxyacyl-CoA dehydratase (3-hydroxydodecanoyl-CoA) (ECOAH5), EC 4.2.1.17, 4.2.1.74
   (S)-3-Hydroxydodecanoyl-CoA <=> trans-Dodec-2-enoyl-CoA + H2O  (cytosol)
   Genes: g.31510.CDS.1838 or g.31510.CDS.3380

116. 3-hydroxyacyl-CoA dehydrogenase (3-oxotetradecanoyl-CoA) (HACD6), EC 1.1.1.211, 1.1.1.35
   3-Oxotetradecanoyl-CoA + H+ + NADH <=> (S)-3-Hydroxytetradecanoyl-CoA + NAD+  (cytosol)
   Genes: (unknown gene and (g.31510.CDS.3380 or g.31510.CDS.1838)) or (g.31510.CDS.1838 or g.31510.CDS.3380)

117. 3-hydroxyacyl-CoA dehydratase (3-hydroxytetradecanoyl-CoA) (ECOAH6), EC 4.2.1.17, 4.2.1.74
   (S)-3-Hydroxytetradecanoyl-CoA <=> H2O + trans-Tetradec-2-enoyl-CoA  (cytosol)
   Genes: g.31510.CDS.3380 or g.31510.CDS.1838

118. 3-hydroxyacyl-CoA dehydrogenase (3-oxohexadecanoyl-CoA) (HACD7), EC 1.1.1.211, 1.1.1.35
   3-oxopalmitoyl-CoA(4-) + H+ + NADH <=> (S)-3-Hydroxyhexadecanoyl-CoA + NAD+  (cytosol)
   Genes: ((g.31510.CDS.3380 or g.31510.CDS.1838) and unknown gene) or (g.31510.CDS.1838 or g.31510.CDS.3380)

119. 3-hydroxyacyl-CoA dehydratase (3-hydroxyhexadecanoyl-CoA) (ECOAH7), EC 4.2.1.17, 4.2.1.74
   (S)-3-Hydroxyhexadecanoyl-CoA <=> H2O + trans-Hexadec-2-enoyl-CoA  (cytosol)
   Genes: g.31510.CDS.3380 or g.31510.CDS.1838

120. 3-hydroxyadipyl-CoA dehydrogenase (NADH) (HADPCOADH3), EC 1.1.1.157, 1.1.1.35
   (3S)-3-Hydroxyadipyl-CoA + NAD+ => H+ + NADH + 3-Oxoadipyl-CoA  (cytosol)
   Genes: ((g.31510.CDS.3380 or g.31510.CDS.1838) and unknown gene) or (g.31510.CDS.3380 or g.31510.CDS.1838)

121. beta-ketoacyl-ACP synthase (KAS14), EC 2.3.1.-, 2.3.1.179, 2.3.1.180
   Acetyl-ACP + H+ + Malonyl-[acyl-carrier protein] => acyl carrier protein + Acetoacetyl-ACP + CO2  (cytosol)
   Genes: (g.31510.CDS.2371 and g.31510.CDS.2010) or g.31510.CDS.1777

122. 3-oxoacyl-[acyl-carrier-protein] reductase (n-C4:0) (3OAR40), EC 1.1.1.100
   Acetoacetyl-ACP + H+ + NADPH <=> (3R)-3-Hydroxyacyl-[acyl-carrier protein] + NADP+  (cytosol)
   Genes: g.31510.CDS.982 or g.31510.CDS.2248 or g.31510.CDS.2415 or g.31510.CDS.3474

123. 3-hydroxyacyl-[acyl-carrier-protein] dehydratase (n-C4:0) (3HAD40), EC 4.2.1.58
   (3R)-3-Hydroxyacyl-[acyl-carrier protein] => But-2-enoyl-[acyl-carrier protein] + H2O  (cytosol)
   Genes: g.31510.CDS.3461

124. enoyl-[acyl-carrier-protein] reductase (NADH) (n-C4:0) (EAR40x), EC 2.3.1.-
   But-2-enoyl-[acyl-carrier protein] + H+ + NADH => Butyryl-ACP (n-C4:0ACP) + NAD+  (cytosol)
   Genes: g.31510.CDS.2834

125. 3-oxoacyl-[acyl-carrier-protein] synthase (n-C6:0) (3OAS60), EC 2.3.1.86
   Butyryl-ACP (n-C4:0ACP) + H+ + Malonyl-[acyl-carrier protein] => 3-Oxohexanoyl-[acyl-carrier protein] + acyl carrier protein + CO2  (cytosol)
   Genes: (g.31510.CDS.2371 and g.31510.CDS.2010) or g.31510.CDS.1777

126. 3-oxoacyl-[acyl-carrier-protein] reductase (n-C6:0) (3OAR60), EC 1.1.1.100, 2.3.1.-, 2.3.1.85
   3-Oxohexanoyl-[acyl-carrier protein] + H+ + NADPH <=> (R)-3-Hydroxyhexanoyl-[acyl-carrier protein] + NADP+  (cytosol)
   Genes: g.31510.CDS.3474 or g.31510.CDS.2415 or g.31510.CDS.2248 or g.31510.CDS.982

127. 3-hydroxyacyl-[acyl-carrier-protein] dehydratase (n-C6:0) (3HAD60), EC 2.3.1.-, 2.3.1.85, 2.3.1.86
   (R)-3-Hydroxyhexanoyl-[acyl-carrier protein] => H2O + trans-Hex-2-enoyl-[acyl-carrier protein]  (cytosol)
   Genes: g.31510.CDS.3461

128. enoyl-[acyl-carrier-protein] reductase (NADH) (n-C6:0) (EAR60x), EC 2.3.1.-
   H+ + NADH + trans-Hex-2-enoyl-[acyl-carrier protein] => Hexanoyl-ACP (n-C6:0ACP) + NAD+  (cytosol)
   Genes: g.31510.CDS.2834

129. 3-oxoacyl-[acyl-carrier-protein] synthase (n-C8:0) (3OAS80), EC 2.3.1.86
   H+ + Hexanoyl-ACP (n-C6:0ACP) + Malonyl-[acyl-carrier protein] => 3-Oxooctanoyl-[acyl-carrier protein] + acyl carrier protein + CO2  (cytosol)
   Genes: (g.31510.CDS.2010 and g.31510.CDS.2371) or g.31510.CDS.1777

130. 3-oxoacyl-[acyl-carrier-protein] reductase (n-C8:0) (3OAR80), EC 1.1.1.100, 2.3.1.-, 2.3.1.85
   3-Oxooctanoyl-[acyl-carrier protein] + H+ + NADPH <=> (R)-3-Hydroxyoctanoyl-[acyl-carrier protein] + NADP+  (cytosol)
   Genes: g.31510.CDS.982 or g.31510.CDS.2248 or g.31510.CDS.2415 or g.31510.CDS.3474

131. 3-hydroxyacyl-[acyl-carrier-protein] dehydratase (n-C8:0) (3HAD80), EC 2.3.1.-, 2.3.1.85, 2.3.1.86
   (R)-3-Hydroxyoctanoyl-[acyl-carrier protein] => H2O + trans-Oct-2-enoyl-[acyl-carrier protein]  (cytosol)
   Genes: g.31510.CDS.3461

132. enoyl-[acyl-carrier-protein] reductase (NADH) (n-C8:0) (EAR80x), EC 2.3.1.-
   H+ + NADH + trans-Oct-2-enoyl-[acyl-carrier protein] => NAD+ + Octanoyl-ACP (n-C8:0ACP)  (cytosol)
   Genes: g.31510.CDS.2834

133. 3-oxoacyl-[acyl-carrier-protein] synthase (n-C10:0) (3OAS100), EC 2.3.1.86
   H+ + Malonyl-[acyl-carrier protein] + Octanoyl-ACP (n-C8:0ACP) => 3-Oxodecanoyl-[acyl-carrier protein] + acyl carrier protein + CO2  (cytosol)
   Genes: (g.31510.CDS.2010 and g.31510.CDS.2371) or g.31510.CDS.1777

134. 3-oxoacyl-[acyl-carrier-protein] reductase (n-C10:0) (3OAR100), EC 1.1.1.100, 2.3.1.-, 2.3.1.85
   3-Oxodecanoyl-[acyl-carrier protein] + H+ + NADPH <=> (R)-3-Hydroxydecanoyl-[acyl-carrier protein] + NADP+  (cytosol)
   Genes: g.31510.CDS.982 or g.31510.CDS.2248 or g.31510.CDS.2415 or g.31510.CDS.3474

135. 3-hydroxyacyl-[acyl-carrier-protein] dehydratase (n-C10:0) (3HAD100), EC 2.3.1.-, 2.3.1.85, 2.3.1.86
   (R)-3-Hydroxydecanoyl-[acyl-carrier protein] => H2O + trans-Dec-2-enoyl-[acyl-carrier protein]  (cytosol)
   Genes: g.31510.CDS.3461 or g.31510.CDS.3461

136. enoyl-[acyl-carrier-protein] reductase (NADH) (n-C10:0) (EAR100x), EC 2.3.1.-
   H+ + NADH + trans-Dec-2-enoyl-[acyl-carrier protein] => Decanoyl-ACP (n-C10:0ACP) + NAD+  (cytosol)
   Genes: g.31510.CDS.2834

137. 3-oxoacyl-[acyl-carrier-protein] synthase (n-C12:0) (3OAS120), EC 2.3.1.86
   Decanoyl-ACP (n-C10:0ACP) + H+ + Malonyl-[acyl-carrier protein] => 3-Oxododecanoyl-[acyl-carrier protein] + acyl carrier protein + CO2  (cytosol)
   Genes: (g.31510.CDS.2371 and g.31510.CDS.2010) or g.31510.CDS.1777

138. 3-oxoacyl-[acyl-carrier-protein] reductase (n-C12:0) (3OAR120), EC 1.1.1.100, 2.3.1.-, 2.3.1.85
   3-Oxododecanoyl-[acyl-carrier protein] + H+ + NADPH <=> (R)-3-Hydroxydodecanoyl-[acyl-carrier protein] + NADP+  (cytosol)
   Genes: g.31510.CDS.2248 or g.31510.CDS.2415 or g.31510.CDS.3474 or g.31510.CDS.982

139. 3-hydroxyacyl-[acyl-carrier-protein] dehydratase (n-C12:0) (3HAD120), EC 2.3.1.-, 2.3.1.85, 2.3.1.86
   (R)-3-Hydroxydodecanoyl-[acyl-carrier protein] => H2O + trans-Dodec-2-enoyl-[acyl-carrier protein]  (cytosol)
   Genes: g.31510.CDS.3461 or g.31510.CDS.3461

140. enoyl-[acyl-carrier-protein] reductase (NADH) (n-C12:0) (EAR120x), EC 2.3.1.-
   H+ + NADH + trans-Dodec-2-enoyl-[acyl-carrier protein] => Dodecanoyl-ACP (n-C12:0ACP) + NAD+  (cytosol)
   Genes: g.31510.CDS.2834

Genes: g.31510.CDS.3461, g.31510.CDS.982, g.31510.CDS.2248, g.31510.CDS.2415, g.31510.CDS.3474, g.31510.CDS.2010, g.31510.CDS.2371, g.31510.CDS.1777, g.31510.CDS.2834, g.31510.CDS.3380, g.31510.CDS.1838, g.31510.CDS.2795